Lactobacillus ruminis strain ATCC 27780 (Tjmoutinho/Lactobacillus): Sphingolipid metabolism
Organism: Ligilactobacillus ruminis
3 reactions and 2 genes.
The model file names no subsystems; reactions are grouped by the subsystem or pathway that their identifiers have in BiGG, VMH, KEGG or MetaCyc, so a group may be only a fragment of its pathway.

- H2O + LacCer ⇌ Galactose + Glucocerebroside in the cytosol. beta-D-Galactosyl-1,4-beta-D-glucosylceramide galactohydrolase (EC 3.2.1.23), encoded by 1623_._10_._peg_._830.
- H2O + LacCer ⇌ beta D-Galactose + Glucocerebroside in the cytosol. beta-D-Galactosyl-1,4-beta-D-glucosylceramide galactohydrolase (EC 3.2.1.23), encoded by 1623_._10_._peg_._830.
- Neu5Ac + Cerebroside ⇌ H2O + GM4 in the cytosol. Acylneuraminyl hydrolase (EC 3.2.1.18), encoded by 1623_._10_._peg_._1024.